Galactose metabolism in an organism or community that the file does not name
Subsystem of bin60.mdl (vicru93/Community-scale-metabolic-modelling-in-AD), a genome-scale metabolic model of an organism or community that the file does not name. It holds 9 reactions and 22 genes.
The model file names no subsystems; reactions are grouped by the subsystem or pathway that their identifiers have in BiGG, VMH, KEGG or MetaCyc, so a group may be only a fragment of its pathway.

- UTP + D-Tagatose 6-phosphate => UDP + H+ + D-Tagatose 1,6-biphosphate in the cytosol. UTP:D-Tagatose 6-phosphate 1-phosphotransferase (EC 2.7.1.11), encoded by bin60.fa_assembly.RAST.CDS.2224 and bin60.fa_assembly.RAST.CDS.2224_mRNA.
- ATP + D-Tagatose 6-phosphate <=> ADP + H+ + D-Tagatose 1,6-biphosphate in the cytosol. ATP:D-tagatose-6-phosphate 1-phosphotransferase (EC 2.7.1.56, 2.7.1.11, 2.7.1.144), encoded by bin60.fa_assembly.RAST.CDS.2224 and bin60.fa_assembly.RAST.CDS.2224_mRNA.
- ITP + D-Tagatose 6-phosphate <=> H+ + IDP + D-Tagatose 1,6-biphosphate in the cytosol. ITP:D-Tagatose 6-phosphate 1-phosphotransferase (EC 2.7.1.11), encoded by bin60.fa_assembly.RAST.CDS.2224 and bin60.fa_assembly.RAST.CDS.2224_mRNA.
- CTP + D-Tagatose 6-phosphate => H+ + CDP + D-Tagatose 1,6-biphosphate in the cytosol. CTP:D-Tagatose 6-phosphate 1-phosphotransferase (EC 2.7.1.11), encoded by bin60.fa_assembly.RAST.CDS.2224 and bin60.fa_assembly.RAST.CDS.2224_mRNA.
- UDP-glucose <=> UDP-galactose in the cytosol. UDPglucose 4-epimerase (EC 5.1.3.2), encoded by bin60.fa_assembly.RAST.CDS.2799 and bin60.fa_assembly.RAST.CDS.1108 and bin60.fa_assembly.RAST.CDS.2140 and bin60.fa_assembly.RAST.CDS.2887 and bin60.fa_assembly.RAST.CDS.2799_mRNA and bin60.fa_assembly.RAST.CDS.2912 and bin60.fa_assembly.RAST.CDS.2912_mRNA and bin60.fa_assembly.RAST.CDS.2887_mRNA and bin60.fa_assembly.RAST.CDS.1108_mRNA and bin60.fa_assembly.RAST.CDS.2140_mRNA.
- UDP-glucose + D-Galactose 1-phosphate <=> UDP-galactose + Glucose-1-phosphate in the cytosol. UDPglucose:alpha-D-galactose-1-phosphate uridylyltransferase (EC 2.7.7.12), encoded by bin60.fa_assembly.RAST.CDS.3694 and bin60.fa_assembly.RAST.CDS.3693_mRNA and bin60.fa_assembly.RAST.CDS.4137_mRNA and bin60.fa_assembly.RAST.CDS.3693 and bin60.fa_assembly.RAST.CDS.4137 and bin60.fa_assembly.RAST.CDS.3694_mRNA.
- UTP + D-Galactose 1-phosphate => PPi + UDP-galactose in the cytosol. UTP:alpha-D-galactose-1-phosphate uridylyltransferase (EC 2.7.7.10), encoded by bin60.fa_assembly.RAST.CDS.3694 and bin60.fa_assembly.RAST.CDS.3693_mRNA and bin60.fa_assembly.RAST.CDS.4137_mRNA and bin60.fa_assembly.RAST.CDS.3693 and bin60.fa_assembly.RAST.CDS.4137 and bin60.fa_assembly.RAST.CDS.3694_mRNA.
- H2O + N-Acetyl-D-galactosamine 6-phosphate <=> Acetate + D-Galactosamine 6-phosphate in the cytosol. N-Acetyl-D-galactosamine 6-phosphate amidohydrolase (EC 3.5.1.25), encoded by bin60.fa_assembly.RAST.CDS.1127 and bin60.fa_assembly.RAST.CDS.1127_mRNA.
- H2O + LACT <=> Galactose + ALPHA-D-GLUCOSE in the cytosol. Lactose galactohydrolase (EC 3.2.1.23, 3.2.1.108), encoded by bin60.fa_assembly.RAST.CDS.2939 and bin60.fa_assembly.RAST.CDS.2939_mRNA.